Organism: Rattus norvegicus
Category: Metabolic
Propagated by homology from PW024302

Summary:
A triglyceride (TG, triacylglycerol, TAG, or triacylglyceride) is an ester derived from glycerol and three fatty acids. Triglycerides are the main constituents of body fat in humans and other animals, as well as vegetable fat. They are also present in the blood to enable the bidirectional transference of adipose fat and blood glucose from the liver, and are a major component of human skin oils. (Wikipedia) De novo biosynthesis of triglycerides is also known as the phosphatidic acid pathway, and it is mainly associated with the liver and adipose tissue. All membrane-localized enzymes are coloured dark green in the image. First, dihydroxyacetone phosphate (or glycerone phosphate) from glycolysis is used by the cytosolic enzyme glycerol-3-phosphate dehydrogenase [NAD(+)] to synthesize sn-glycerol 3-phosphate. Second, the mitochondrial outer membrane enzyme glycerol-3-phosphate acyltransferase esterifies an acyl-group to the sn-1 position of sn-glycerol 3-phosphate to form 1-acyl-sn-glycerol 3-phosphate (lysophosphatidic acid or LPA). The next three steps are localized to the endoplasmic reticulum membrane. The enzyme 1-acyl-sn-glycerol-3-phosphate acyltransferase converts LPA into phosphatidic acid (1,2-diacyl-sn-glycerol 3-phosphate) by esterifying an acyl-group to the sn-2 position of the glycerol backbone. Next, magnesium-dependent phosphatidate phosphatase catalyzes the conversion of phosphatidic acid into diacylglycerol. Last, the enzyme diacylglycerol O-acyltransferase synthesizes triacylglycerol from diacylglycerol and a fatty acyl-CoA.

Reactions among these elements:
1. PA(22:1(13Z)/16:0) + Water => DG(22:1(13Z)/16:0/0:0) + Phosphate; enzyme: Phosphatidate phosphatase
2. DG(22:1(13Z)/16:0/0:0) + Erucoyl-CoA => TG(22:1(13Z)/16:0/22:1(13Z)) + Coenzyme A; enzyme: Diacylglycerol O-acyltransferase
3. Dihydroxyacetone phosphate + NADH => Glycerol 3-phosphate + NAD; enzyme: Glycerol-3-phosphate dehydrogenase [NAD(+)], cytoplasmic
4. Erucoyl-CoA + Glycerol 3-phosphate => Coenzyme A + LysoPA(22:1(13Z)/0:0); enzyme: Glycerol-3-phosphate acyltransferase (Gpat2)

Proteins:
Glycerol-3-phosphate dehydrogenase [NAD(+)], cytoplasmic (Gpd1, Q5I0F4)

Metabolites:
Coenzyme A; DG(22:1(13Z)/16:0/0:0); Dihydroxyacetone phosphate; Erucoyl-CoA; Glycerol 3-phosphate; Hydrogen Ion; LysoPA(22:1(13Z)/0:0); NAD; NADH; PA(22:1(13Z)/16:0); Phosphate; TG(22:1(13Z)/16:0/22:1(13Z)); Water

Pathway: De Novo Triacylglycerol Biosynthesis TG(22:1(13Z)/16:0/22:1(13Z)) (PW173920)